Pathway: Valine, leucine and isoleucine biosynthesis - Xanthomonas sp. ISO98C4
KEGG pathway xan00290
Organism: Xanthomonas sp. ISO98C4 (Prokaryotes > Bacteria > other Gammaproteobacteria > Xanthomonas)
The steps and any description are KEGG's general ones. This genome's genes are matched to them by orthology.
Only part of this genome's gene assignments is listed here.
Class: Metabolism > Amino acid metabolism

Leucine biosynthesis, 2-oxoisovalerate => 2-oxoisocaproate (module M00432, complete in this genome):
(1) 3-Methyl-2-oxobutanoic acid + Acetyl-CoA => alpha-Isopropylmalate. alpha-Isopropylmalate + CoA <=> Acetyl-CoA + 3-Methyl-2-oxobutanoic acid + H2O (R01213, EC 2.3.3.13). Catalysed by 2-isopropylmalate synthase: AC801_17485.
(2) alpha-Isopropylmalate <=> (2R,3S)-3-Isopropylmalate. Reaction R03968 then R04001.
(3) (2R,3S)-3-Isopropylmalate => 4-Methyl-2-oxopentanoate. (2R,3S)-3-Isopropylmalate + NAD+ <=> (2S)-2-Isopropyl-3-oxosuccinate + NADH + H+ (R04426, EC 1.1.1.85). Catalysed by 3-isopropylmalate dehydrogenase: AC801_17490. Then: 4-Methyl-2-oxopentanoate + CO2 <=> (2S)-2-Isopropyl-3-oxosuccinate (R01652). Non-enzymatic.

Further reactions:
* D-erythro-3-Methylmalate => 2-Oxobutanoate. 2-Oxobutanoate + CO2 + NADH + H+ <=> D-erythro-3-Methylmalate + NAD+ (R00994, EC 1.1.1.85). Catalysed by 3-isopropylmalate dehydrogenase: AC801_17490.

Modules complete in this genome:
* Leucine biosynthesis, 2-oxoisovalerate => 2-oxoisocaproate (M00432)
